Nitrotoluene degradation in Helicobacter pylori oki828
Subsystem of 1382926.3 (emmamglass/PATHGENN), a genome-scale metabolic model of Helicobacter pylori oki828. It holds 3 reactions and 2 genes.
The model file names no subsystems; reactions are grouped by the subsystem or pathway that their identifiers have in BiGG, VMH, KEGG or MetaCyc, so a group may be only a fragment of its pathway.
Identifiers like mrs:Murru_2698 are KEGG genes, often of other species, which seem to stand in for this genome's matching genes.

1. rxn07804 (rxn07804_c), EC 1.-.-.-
   Trinitrotoluene + 2 NADPH + 2 H+ ⇌ 4-Hydroxylamino-2,6-dinitrotoluene + H2O + 2 NADP  (cytosol)
   Genes: mrs:Murru_2698 or hpq:hp2017_09382

2. rxn07807 (rxn07807_c), EC 1.-.-.-
   2 NADH + 2 H+ + Trinitrotoluene ⇌ H2O + 2 NAD + 4-Hydroxylamino-2,6-dinitrotoluene  (cytosol)
   Genes: mrs:Murru_2698 or hpq:hp2017_09382

3. rxn07832 (rxn07832_c), EC 1.-.-.-
   2 NADH + 2 H+ + Trinitrotoluene ⇌ 2-Hydroxylamino-4,6-dinitrotoluene + H2O + 2 NAD  (cytosol)
   Genes: mrs:Murru_2698 or hpq:hp2017_09382

Genes: mrs:Murru_2698, hpq:hp2017_09382